AGORA2 Klebsiella pneumoniae 361 1301: Aminosugar metabolism
Organism: Klebsiella pneumoniae 361 1301
18 reactions and 33 genes.
Reactions are grouped by the subsystem they have in other AGORA2 strains.

- CDPglucose => CDP-4-dehydro-6-deoxy-D-glucose + H2O in the cytoplasm. CDPglucose 4,6-hydro-lyase (EC 4.2.1.45), encoded by J050_RS22995 or WP_004151699.1.
- UDP-glucosamine <=> UDP-galactosamine in the cytoplasm. UDPglucosamine 4-epimerase, encoded by J050_RS22880 or WP_002895150.1.
- UDP-D-galactose(2-) => UDP-D-galacto-1,4-furanose in the cytoplasm. UDPgalactopyranose mutase (EC 5.4.99.9), encoded by WP_002912364.1 or J050_RS20005.
- N-acetyl-D-glucosamine 6-phosphate(2-) <=> N-Acetyl-D-glucosamine 1-phosphate in the cytoplasm. Phosphoacetylglucosamine Mutase (EC 5.4.2.3), encoded by J050_RS11915 or WP_004151380.1.
- N-Acetyl-D-glucosamine 1-phosphate + H+ + UTP => Diphosphate + UDP-N-acetyl-alpha-D-glucosamine(2-) in the cytoplasm. UDP-N-Acetylglucosamine Diphosphorylase (EC 2.7.7.23), encoded by (J050_RS14225 and J050_RS14225) or J050_RS06310 or WP_002920566.1.
- UDP-N-acetyl-alpha-D-glucosamine(2-) <=> UDP-N-acetyl-D-mannosamine in the cytoplasm. UDP-N-acetylglucosamine 2-epimerase (EC 5.1.3.14), encoded by J050_RS19265.
- UDP-N-acetyl-D-mannosamine + Undecaprenyl diphospho N-acetyl-glucosamine <=> N-Acetyl-beta-D-mannosaminyl-1,4-N-acetyl-D- glucosaminyldiphosphoundecaprenol + H+ + UDP in the cytoplasm. beta-1,4-N-acetylmannosaminyltransferase (EC 2.4.1.187), encoded by J050_RS00155.
- H2O + 2 NAD+ + UDP-N-acetyl-D-mannosamine => 3 H+ + 2 NADH + UDP-N-acetyl-D-mannosaminouronate in the cytoplasm. UDP-N-acetyl-D-mannosamine oxidoreductase (EC 1.1.1.336), encoded by J050_RS19270 or WP_002883302.1.
- H2O + UDP-N-acetyl-alpha-D-glucosamine(2-) <=> N-acetyl-D-mannosamine + H+ + UDP in the cytoplasm. UDP-N-acetyl-D-glucosamine 2-epimerase (Hydrolysis) (EC 3.2.1.183, 5.1.3.14, 5.1.3.7), encoded by J050_RS19265.
- N-acetyl-D-mannosamine + ATP => N-acetyl-D-mannosamine 6-phosphate(2-) + ADP + H+ in the cytoplasm. N-Acetyl-D-Mannosamine Kinase (EC 2.7.1.60), encoded by J050_RS07380.
- N-acetyl-D-mannosamine 6-phosphate(2-) <=> N-acetyl-D-glucosamine 6-phosphate(2-) in the cytoplasm. N-acetylmannosamine 6-phosphate epimerase (EC 5.1.3.9), encoded by WP_002918463.1 or J050_RS15640.
- N-acetyl-D-glucosamine 6-phosphate(2-) + H2O => Acetate + D-Glucosamine 6-phosphate in the cytoplasm. N-Acetylglucosamine-6-Phosphate Deacetylase (EC 3.5.1.25), encoded by J050_RS05950 or WP_002894747.1.
- D-Glucosamine 6-phosphate + H2O => D-Fructose 6-phosphate + Ammonium in the cytoplasm. Glucosamine-6-Phosphate Deaminase (EC 3.5.99.6), encoded by J050_RS05955 or WP_002894749.1 or WP_004151545.1.
- D-Fructose 6-phosphate + L-glutamine => D-Glucosamine 6-phosphate + L-glutamate in the cytoplasm. Glutamine-Fructose-6-Phosphate Transaminase (EC 2.6.1.16), encoded by J050_RS22465 or J050_RS22460 or J050_RS12475 or J050_RS14230 or J050_RS02050.
- N-acetyl-D-mannosamine + phosphate <=> N-acetyl-D-mannosamine 6-phosphate(2-) + H2O in the cytoplasm. N-Acetyl-D-mannosamine 6-phosphate hydrolase, encoded by WP_002911505.1.
- UDP-N-acetyl-alpha-D-glucosamine(2-) <=> UDP-N-acetyl-D-galactosamine(2-) in the cytoplasm. UDP-N-Acetylglucosamine 4-Epimerase (EC 5.1.3.7), encoded by J050_RS22880 or WP_002895150.1 or J050_RS22880.
- (R)-3-Hydroxytetradecanoyl-[acyl-carrier protein] + UDP-N-acetyl-alpha-D-glucosamine(2-) <=> acyl carrier protein + UDP-3-O-(3-hydroxytetradecanoyl)-N-acetylglucosamine in the cytoplasm. UDP-N-acetylglucosamine acyltransferase (EC 2.3.1.129), encoded by WP_002889371.1 or J050_RS08155.
- Phosphoenolpyruvate + UDP-N-acetyl-alpha-D-glucosamine(2-) <=> phosphate + UDP-N-acetyl-3-O-(1-carboxyvinyl)-D-glucosamine in the cytoplasm. UDP-N-acetylglucosamine 1-carboxyvinyltransferase (EC 2.5.1.7), encoded by J050_RS15780 or WP_002918382.1.